Glycerophospholipid metabolism in an organism or community that the file does not name
Subsystem of SRR9219833.asm1 (Gibbons-Lab/2021_microbiome_course_data), a genome-scale metabolic model of an organism or community that the file does not name. It holds 88 reactions and 8 genes.
The model file names no subsystems; reactions are grouped by the subsystem or pathway that their identifiers have in BiGG, VMH, KEGG or MetaCyc, so a group may be only a fragment of its pathway.

reaction | equation | compartment | EC | gene rule | PMID
2-acyl-glycerophospho-ethanolamine acyltransferase (n-C12:0) | 2-Acyl-sn-glycero-3-phosphoethanolamine (n-C12:0) + ATP + Dodecanoate (n-C12:0) -> AMP + Phosphatidylethanolamine (didodecanoyl, n-C12:0) + Diphosphate | cytosol | - | k141_43_98 | -
2-acyl-glycerophospho-ethanolamine acyltransferase (n-C14:0) | 2-Acyl-sn-glycero-3-phosphoethanolamine (n-C14:0) + ATP + Tetradecanoate (n-C14:0) -> AMP + Phosphatidylethanolamine (ditetradecanoyl, n-C14:0) + Diphosphate | cytosol | - | k141_43_98 | -
2-acyl-glycerophospho-ethanolamine acyltransferase (n-C16:0) | 2-Acyl-sn-glycero-3-phosphoethanolamine (n-C16:0) + ATP + Hexadecanoate (n-C16:0) -> AMP + Phosphatidylethanolamine (dihexadecanoyl, n-C16:0) + Diphosphate | cytosol | 2.3.1.40 | k141_43_98 | -
2-acyl-glycerophospho-ethanolamine acyltransferase (n-C18:0) | 2-Acyl-sn-glycero-3-phosphoethanolamine (n-C18:0) + ATP + Octadecanoate (n-C18:0) -> AMP + Phosphatidylethanolamine (dioctadecanoyl, n-C18:0) + Diphosphate | cytosol | 2.3.1.40 | k141_43_98 | -
2-acyl-glycerophospho-ethanolamine acyltransferase (n-C18:1) | 2-Acyl-sn-glycero-3-phosphoethanolamine (n-C18:1) + ATP + Octadecenoate (n-C18:1) -> AMP + Phosphatidylethanolamine (dioctadec-11-enoyl, n-C18:1) + Diphosphate | cytosol | - | k141_43_98 | -
2-acyl-glycerophospho-glycerol acyltransferase (n-C12:0) | 2-Acyl-sn-glycero-3-phosphoglycerol (n-C12:0) + ATP + Dodecanoate (n-C12:0) -> AMP + Phosphatidylglycerol (didodecanoyl, n-C12:0) + Diphosphate | cytosol | - | k141_43_98 | -
2-acyl-glycerophospho-glycerol acyltransferase (n-C14:0) | 2-Acyl-sn-glycero-3-phosphoglycerol (n-C14:0) + ATP + Tetradecanoate (n-C14:0) -> AMP + Phosphatidylglycerol (ditetradecanoyl, n-C14:0) + Diphosphate | cytosol | - | k141_43_98 | -
2-acyl-glycerophospho-glycerol acyltransferase (n-C16:0) | 2-Acyl-sn-glycero-3-phosphoglycerol (n-C16:0) + ATP + Hexadecanoate (n-C16:0) -> AMP + Phosphatidylglycerol (dihexadecanoyl, n-C16:0) + Diphosphate | cytosol | - | k141_43_98 | -
Cardiolipin synthase (n-C16:0) | 2 Phosphatidylglycerol (dihexadecanoyl, n-C16:0) <-> Cardiolipin (tetrahexadecanoyl, n-C16:0) + Glycerol | cytosol | - | - | -
CLS | CDP-1,2-dihexadecanoylglycerol + Phosphatidylglycerol (dihexadecanoyl, n-C16:0) <-> Cardiolipin (tetrahexadecanoyl, n-C16:0) + CMP + H+ | cytosol | - | - | -
2-acyl-glycerophospho-glycerol acyltransferase (n-C18:0) | 2-Acyl-sn-glycero-3-phosphoglycerol (n-C18:0) + ATP + Octadecanoate (n-C18:0) -> AMP + Phosphatidylglycerol (dioctadecanoyl, n-C18:0) + Diphosphate | cytosol | - | k141_43_98 | -
2-acyl-glycerophospho-glycerol acyltransferase (n-C18:1) | 2-Acyl-sn-glycero-3-phosphoglycerol (n-C18:1) + ATP + Octadecenoate (n-C18:1) -> AMP + Phosphatidylglycerol (dioctadec-11-enoyl, n-C18:1) + Diphosphate | cytosol | - | k141_43_98 | -
Diacylglycerol kinase (n-C14:0) | 1,2-Diacyl-sn-glycerol (ditetradecanoyl, n-C14:0) + ATP -> ADP + H+ + 1,2-ditetradecanoyl-sn-glycerol 3-phosphate | cytosol | - | - | -
CDP-diacylglycerol synthetase (n-C14:0) | CTP + H+ + 1,2-ditetradecanoyl-sn-glycerol 3-phosphate -> CDP-1,2-ditetradecanoylglycerol + Diphosphate | cytosol | 2.7.7.41 | k141_16_467 | -
Phosphatidylglycerol synthase (n-C14:0) | CDP-1,2-ditetradecanoylglycerol + Glycerol 3-phosphate -> CMP + H+ + Phosphatidylglycerophosphate (ditetradecanoyl, n-C14:0) | cytosol | - | k141_16_456 or k141_30_62 | -
Diacylglycerol kinase (n-C14:1) | 1,2-Diacyl-sn-glycerol (ditetradec-7-enoyl, n-C14:1) + ATP -> ADP + H+ + 1,2-ditetradec-7-enoyl-sn-glycerol 3-phosphate | cytosol | - | - | -
CDP-diacylglycerol synthetase (n-C14:1) | CTP + H+ + 1,2-ditetradec-7-enoyl-sn-glycerol 3-phosphate -> CDP-1,2-ditetradec-7-enoylglycerol + Diphosphate | cytosol | 2.7.7.41 | k141_16_467 | -
Phosphatidylglycerol synthase (n-C14:1) | CDP-1,2-ditetradec-7-enoylglycerol + Glycerol 3-phosphate -> CMP + H+ + Phosphatidylglycerophosphate (ditetradec-7-enoyl, n-C14:1) | cytosol | - | k141_16_456 or k141_30_62 | -
Diacylglycerol kinase (n-C16:0) | 1,2-Diacyl-sn-glycerol (dihexadecanoyl, n-C16:0) + ATP -> ADP + H+ + 1,2-dihexadecanoyl-sn-glycerol 3-phosphate | cytosol | 2.7.1.107 | - | -
CDP-diacylglycerol synthetase (n-C16:0) | CTP + H+ + 1,2-dihexadecanoyl-sn-glycerol 3-phosphate -> CDP-1,2-dihexadecanoylglycerol + Diphosphate | cytosol | 2.7.7.41 | k141_16_467 | -
CDP-Diacylglycerol pyrophostatase (n-C16:0) | CDP-1,2-dihexadecanoylglycerol + H2O -> CMP + 2 H+ + 1,2-dihexadecanoyl-sn-glycerol 3-phosphate | cytosol | 3.6.1.26 | - | -
Phosphatidylglycerol synthase (n-C16:0) | CDP-1,2-dihexadecanoylglycerol + Glycerol 3-phosphate -> CMP + H+ + Phosphatidylglycerophosphate (dihexadecanoyl, n-C16:0) | cytosol | 2.7.8.5 | k141_16_456 or k141_30_62 | -
Phosphatidylglycerol phosphate phosphatase (n-C16:0) | H2O + Phosphatidylglycerophosphate (dihexadecanoyl, n-C16:0) -> Phosphatidylglycerol (dihexadecanoyl, n-C16:0) + Phosphate | cytosol | 3.1.3.27 | k141_13_22 | -
Diacylglycerol kinase (n-C16:1) | 1,2-Diacyl-sn-glycerol (dihexadec-9-enoyl, n-C16:1) + ATP -> ADP + H+ + 1,2-dihexadec-9-enoyl-sn-glycerol 3-phosphate | cytosol | - | - | -
CDP-diacylglycerol synthetase (n-C16:1) | CTP + H+ + 1,2-dihexadec-9-enoyl-sn-glycerol 3-phosphate -> CDP-1,2-dihexadec-9-enoylglycerol + Diphosphate | cytosol | 2.7.7.41 | k141_16_467 | -
Phosphatidylglycerol synthase (n-C16:1) | CDP-1,2-dihexadec-9-enoylglycerol + Glycerol 3-phosphate -> CMP + H+ + Phosphatidylglycerophosphate (dihexadec-9-enoyl, n-C16:1) | cytosol | 2.7.8.5 | k141_16_456 or k141_30_62 | -
Diacylglycerol kinase (n-C18:0) | 1,2-Diacyl-sn-glycerol (dioctadecanoyl, n-C18:0) + ATP -> ADP + H+ + 1,2-dioctadecanoyl-sn-glycerol 3-phosphate | cytosol | - | - | -
CDP-diacylglycerol synthetase (n-C18:0) | CTP + H+ + 1,2-dioctadecanoyl-sn-glycerol 3-phosphate -> CDP-1,2-dioctadecanoylglycerol + Diphosphate | cytosol | 2.7.7.41 | k141_16_467 | -
Phosphatidylglycerol synthase (n-C18:0) | CDP-1,2-dioctadecanoylglycerol + Glycerol 3-phosphate -> CMP + H+ + Phosphatidylglycerophosphate (dioctadecanoyl, n-C18:0) | cytosol | 2.7.8.5 | k141_16_456 or k141_30_62 | -
Diacylglycerol kinase (n-C18:1) | 1,2-Diacyl-sn-glycerol (dioctadec-11-enoyl, n-C18:1) + ATP -> ADP + H+ + 1,2-dioctadec-11-enoyl-sn-glycerol 3-phosphate | cytosol | - | - | -
CDP-diacylglycerol synthetase (n-C18:1) | CTP + H+ + 1,2-dioctadec-11-enoyl-sn-glycerol 3-phosphate -> CDP-1,2-dioctadec-11-enoylglycerol + Diphosphate | cytosol | 2.7.7.41 | k141_16_467 | -
Phosphatidylglycerol synthase (n-C18:1) | CDP-1,2-dioctadec-11-enoylglycerol + Glycerol 3-phosphate -> CMP + H+ + Phosphatidylglycerophosphate (dioctadec-11-enoyl, n-C18:1) | cytosol | 2.7.8.5 | k141_16_456 or k141_30_62 | -
Glycerol 3 phosphate dehydrogenase  NAD | Dihydroxyacetone phosphate + H+ + NADH <-> Glycerol 3-phosphate + NAD+ | cytosol | 1.1.1.8, 1.1.1.94 | k141_39_218 | -
Glycerol-3-phosphate acyltransferase (C12:0) | Dodecanoyl-ACP (n-C12:0ACP) + Glycerol 3-phosphate -> 1-dodecanoyl-sn-glycerol 3-phosphate + Acyl carrier protein | cytosol | 2.3.1.15 | - | -
1-tetradecanoyl-sn-glycerol 3-phosphate O-acyltransferase (n-C12:0) | 1-dodecanoyl-sn-glycerol 3-phosphate + Dodecanoyl-ACP (n-C12:0ACP) -> Acyl carrier protein + 1,2-didodecanoyl-sn-glycerol 3-phosphate | cytosol | 2.3.1.51 | k141_30_52 | -
CDP-diacylglycerol synthetase (n-C12:0) | CTP + H+ + 1,2-didodecanoyl-sn-glycerol 3-phosphate -> CDP-1,2-didodecanoylglycerol + Diphosphate | cytosol | 2.7.7.41 | k141_16_467 | -
Phosphatidylglycerol synthase (n-C12:0) | CDP-1,2-didodecanoylglycerol + Glycerol 3-phosphate -> CMP + H+ + Phosphatidylglycerophosphate (didodecanoyl, n-C12:0) | cytosol | 2.7.8.5 | k141_16_456 or k141_30_62 | -
Glycerol-3-phosphate acyltransferase (C14:1) | Glycerol 3-phosphate + Cis-tetradec-7-enoyl-[acyl-carrier protein] (n-C14:1) -> 1-tetradec-7-enoyl-sn-glycerol 3-phosphate + Acyl carrier protein | cytosol | 2.3.1.15 | - | -
1-tetradec-7-enoyl-sn-glycerol 3-phosphate O-acyltransferase (n-C14:1) | 1-tetradec-7-enoyl-sn-glycerol 3-phosphate + Cis-tetradec-7-enoyl-[acyl-carrier protein] (n-C14:1) -> Acyl carrier protein + 1,2-ditetradec-7-enoyl-sn-glycerol 3-phosphate | cytosol | 2.3.1.51 | k141_30_52 | -
Glycerol-3-phosphate acyltransferase (C16:1) | Glycerol 3-phosphate + Cis-hexadec-9-enoyl-[acyl-carrier protein] (n-C16:1) -> 1-hexadec-9-enoyl-sn-glycerol 3-phosphate + Acyl carrier protein | cytosol | 2.3.1.15 | - | -
1-hexadec-7-enoyl-sn-glycerol 3-phosphate O-acyltransferase (n-C16:1) | 1-hexadec-9-enoyl-sn-glycerol 3-phosphate + Cis-hexadec-9-enoyl-[acyl-carrier protein] (n-C16:1) -> Acyl carrier protein + 1,2-dihexadec-9-enoyl-sn-glycerol 3-phosphate | cytosol | 2.3.1.51 | k141_30_52 | -
Glycerophosphodiester phosphodiesterase (Glycerophosphocholine) | Sn-Glycero-3-phosphocholine + H2O -> Choline + Glycerol 3-phosphate + H+ | cytosol | 3.1.4.2, 3.1.4.46 | k141_39_148 | -
Glycerophosphodiester phosphodiesterase (Glycerophosphoethanolamine) | Sn-Glycero-3-phosphoethanolamine + H2O -> Ethanolamine + Glycerol 3-phosphate + H+ | cytosol | 3.1.4.2, 3.1.4.46 | k141_39_148 | -
Glycerophosphodiester phosphodiesterase (Glycerophosphoinositol) | Sn-Glycero-3-phospho-1-inositol + H2O -> Glycerol 3-phosphate + H+ + Myo-Inositol | cytosol | 3.1.4.44 | k141_39_148 | -
Lysophospholipase L2 (2-acylglycerophosphoglycerol, n-C14:1) | 2-Acyl-sn-glycero-3-phosphoglycerol (n-C14:1) + H2O -> Glycerophosphoglycerol + H+ + Tetradecenoate (n-C14:1) | cytosol | - | - | -
Glycerophosphodiester phosphodiesterase (Glycerophosphoglycerol) | Glycerophosphoglycerol + H2O -> Glycerol 3-phosphate + Glycerol + H+ | cytosol | 3.1.4.46 | k141_39_148 | -
2-acyl-glycerophospho-ethanolamine acyltransferase (n-C14:1) | 2-Acyl-sn-glycero-3-phosphoethanolamine (n-C14:1) + ATP + Tetradecenoate (n-C14:1) -> AMP + Phosphatidylethanolamine (ditetradec-7-enoyl, n-C14:1) + Diphosphate | cytosol | - | k141_43_98 | -
2-acyl-glycerophospho-glycerol acyltransferase (n-C14:1) | 2-Acyl-sn-glycero-3-phosphoglycerol (n-C14:1) + ATP + Tetradecenoate (n-C14:1) -> AMP + Phosphatidylglycerol (ditetradec-7-enoyl, n-C14:1) + Diphosphate | cytosol | - | k141_43_98 | -
Lysophospholipase L2 (2-acylglycerophosphoglycerol, n-C16:1) | 2-Acyl-sn-glycero-3-phosphoglycerol (n-C16:1) + H2O -> Glycerophosphoglycerol + H+ + Hexadecenoate (n-C16:1) | cytosol | - | - | -
2-acyl-glycerophospho-ethanolamine acyltransferase (n-C16:1) | 2-Acyl-sn-glycero-3-phosphoethanolamine (n-C16:1) + ATP + Hexadecenoate (n-C16:1) -> AMP + Phosphatidylethanolamine (dihexadec-9enoyl, n-C16:1) + Diphosphate | cytosol | - | k141_43_98 | -
2-acyl-glycerophospho-glycerol acyltransferase (n-C16:1) | 2-Acyl-sn-glycero-3-phosphoglycerol (n-C16:1) + ATP + Hexadecenoate (n-C16:1) -> AMP + Phosphatidylglycerol (dihexadec-9-enoyl, n-C16:1) + Diphosphate | cytosol | - | k141_43_98 | -
Phosphatidate phosphatase (periplasmic, n-C14:1) | H2O + 1,2-ditetradec-7-enoyl-sn-glycerol 3-phosphate -> 1,2-Diacyl-sn-glycerol (ditetradec-7-enoyl, n-C14:1) + Phosphate | periplasm | - | - | -
Phosphatidate phosphatase (periplasmic, n-C16:0) | H2O + 1,2-dihexadecanoyl-sn-glycerol 3-phosphate -> 1,2-Diacyl-sn-glycerol (dihexadecanoyl, n-C16:0) + Phosphate | periplasm | 3.1.3.4 | - | -
Phosphatidate phosphatase (periplasmic, n-C16:1) | H2O + 1,2-dihexadec-9-enoyl-sn-glycerol 3-phosphate -> 1,2-Diacyl-sn-glycerol (dihexadec-9-enoyl, n-C16:1) + Phosphate | periplasm | - | - | -
Phosphatidylglycerol phosphate phosphatase (periplasm, n-C14:0) | H2O + Phosphatidylglycerophosphate (didodecanoyl, n-C12:0) -> Phosphatidylglycerol (didodecanoyl, n-C12:0) + Phosphate | periplasm | 3.1.3.27 | - | -
Phospholipase A1 (phosphatidylglycerol, n-C12:0) (periplasm) | H2O + Phosphatidylglycerol (didodecanoyl, n-C12:0) -> 2-Acyl-sn-glycero-3-phosphoglycerol (n-C12:0) + Dodecanoate (n-C12:0) + H+ | periplasm | - | - | -
Phospholipase A2 (phosphatidylglycerol, n-C12:0) (periplasm) | H2O + Phosphatidylglycerol (didodecanoyl, n-C12:0) -> 1-Acyl-sn-glycero-3-phosphoglycerol (n-C12:0) + Dodecanoate (n-C12:0) + H+ | periplasm | - | - | -
Lysophospholipase L1 (2-acylglycerophosphoglycerol, n-C12:0) (periplasm) | 1-Acyl-sn-glycero-3-phosphoglycerol (n-C12:0) + H2O -> Dodecanoate (n-C12:0) + Glycerophosphoglycerol + H+ | periplasm | - | - | -
Phosphatidylglycerol phosphate phosphatase (periplasm, n-C14:0) | H2O + Phosphatidylglycerophosphate (ditetradecanoyl, n-C14:0) -> Phosphatidylglycerol (ditetradecanoyl, n-C14:0) + Phosphate | periplasm | - | - | -
Cardiolipin synthase (periplasmic, n-C14:0) | 2 Phosphatidylglycerol (ditetradecanoyl, n-C14:0) <-> Cardiolipin (tetratetradecanoyl, n-C14:0) + Glycerol | periplasm | - | - | -
Cardiolipin hydrolase (periplasm, n-C14:0) | Cardiolipin (tetratetradecanoyl, n-C14:0) + H2O -> H+ + 1,2-ditetradecanoyl-sn-glycerol 3-phosphate + Phosphatidylglycerol (ditetradecanoyl, n-C14:0) | periplasm | - | - | -
Phosphatidate phosphatase (periplasmic, n-C14:0) | H2O + 1,2-ditetradecanoyl-sn-glycerol 3-phosphate -> 1,2-Diacyl-sn-glycerol (ditetradecanoyl, n-C14:0) + Phosphate | periplasm | - | - | -
Phospholipase A1 (phosphatidylglycerol, n-C14:0) (periplasm) | H2O + Phosphatidylglycerol (ditetradecanoyl, n-C14:0) -> 2-Acyl-sn-glycero-3-phosphoglycerol (n-C14:0) + H+ + Tetradecanoate (n-C14:0) | periplasm | - | - | -
Cardiolipin synthase (periplasmic, n-C18:0) | 2 Phosphatidylglycerol (dioctadecanoyl, n-C18:0) <-> Cardiolipin (tetraoctadecanoyl, n-C18:0) + Glycerol | periplasm | - | - | -
Cardiolipin hydrolase (periplasm, n-C18:0) | Cardiolipin (tetraoctadecanoyl, n-C18:0) + H2O -> H+ + 1,2-dioctadecanoyl-sn-glycerol 3-phosphate + Phosphatidylglycerol (dioctadecanoyl, n-C18:0) | periplasm | - | - | -
Phosphatidate phosphatase (periplasmic, n-C18:0) | H2O + 1,2-dioctadecanoyl-sn-glycerol 3-phosphate -> 1,2-Diacyl-sn-glycerol (dioctadecanoyl, n-C18:0) + Phosphate | periplasm | - | - | -
Phospholipase A1 (phosphatidylglycerol, n-C18:0) (periplasm) | H2O + Phosphatidylglycerol (dioctadecanoyl, n-C18:0) -> 2-Acyl-sn-glycero-3-phosphoglycerol (n-C18:0) + H+ + Octadecanoate (n-C18:0) | periplasm | - | - | -
Cardiolipin synthase (periplasmic, n-C18:1) | 2 Phosphatidylglycerol (dioctadec-11-enoyl, n-C18:1) <-> Cardiolipin (tetraoctadec-11-enoyl, n-C18:1) + Glycerol | periplasm | - | - | -
Cardiolipin hydrolase (periplasm, n-C18:1) | Cardiolipin (tetraoctadec-11-enoyl, n-C18:1) + H2O -> H+ + 1,2-dioctadec-11-enoyl-sn-glycerol 3-phosphate + Phosphatidylglycerol (dioctadec-11-enoyl, n-C18:1) | periplasm | - | - | -
Phosphatidate phosphatase (periplasmic, n-C18:1) | H2O + 1,2-dioctadec-11-enoyl-sn-glycerol 3-phosphate -> 1,2-Diacyl-sn-glycerol (dioctadec-11-enoyl, n-C18:1) + Phosphate | periplasm | - | - | -
Phospholipase A1 (phosphatidylglycerol, n-C18:1) (periplasm) | H2O + Phosphatidylglycerol (dioctadec-11-enoyl, n-C18:1) -> 2-Acyl-sn-glycero-3-phosphoglycerol (n-C18:1) + H+ + Octadecenoate (n-C18:1) | periplasm | - | - | -
Phosphatidylglycerol phosphate phosphatase (periplasm, n-C14:1) | H2O + Phosphatidylglycerophosphate (ditetradec-7-enoyl, n-C14:1) -> Phosphatidylglycerol (ditetradec-7-enoyl, n-C14:1) + Phosphate | periplasm | - | - | -
Phospholipase A1 (phosphatidylglycerol, n-C14:1) (periplasm) | H2O + Phosphatidylglycerol (ditetradec-7-enoyl, n-C14:1) -> 2-Acyl-sn-glycero-3-phosphoglycerol (n-C14:1) + H+ + Tetradecenoate (n-C14:1) | periplasm | - | - | -
Phosphatidylglycerol phosphate phosphatase (periplasm, n-C16:0) | H2O + Phosphatidylglycerophosphate (dihexadecanoyl, n-C16:0) -> Phosphatidylglycerol (dihexadecanoyl, n-C16:0) + Phosphate | periplasm | 3.1.3.27 | - | -
Phospholipase A1 (phosphatidylglycerol, n-C16:0) (periplasm) | H2O + Phosphatidylglycerol (dihexadecanoyl, n-C16:0) -> 2-Acyl-sn-glycero-3-phosphoglycerol (n-C16:0) + H+ + Hexadecanoate (n-C16:0) | periplasm | - | - | -
Phosphatidylglycerol phosphate phosphatase (periplasm, n-C16:1) | H2O + Phosphatidylglycerophosphate (dihexadec-9-enoyl, n-C16:1) -> Phosphatidylglycerol (dihexadec-9-enoyl, n-C16:1) + Phosphate | periplasm | 3.1.3.27 | - | -
Phospholipase A1 (phosphatidylglycerol, n-C16:1) (periplasm) | H2O + Phosphatidylglycerol (dihexadec-9-enoyl, n-C16:1) -> 2-Acyl-sn-glycero-3-phosphoglycerol (n-C16:1) + H+ + Hexadecenoate (n-C16:1) | periplasm | - | - | -
Phosphatidylglycerol phosphate phosphatase (periplasm, n-C18:0) | H2O + Phosphatidylglycerophosphate (dioctadecanoyl, n-C18:0) -> Phosphatidylglycerol (dioctadecanoyl, n-C18:0) + Phosphate | periplasm | 3.1.3.27 | - | -
Phosphatidylglycerol phosphate phosphatase (periplasm, n-C18:1) | H2O + Phosphatidylglycerophosphate (dioctadec-11-enoyl, n-C18:1) -> Phosphatidylglycerol (dioctadec-11-enoyl, n-C18:1) + Phosphate | periplasm | 3.1.3.27 | - | -
Phospholipase A1 (phosphatidylethanolamine, n-C12:0) (periplasm) | H2O + Phosphatidylethanolamine (didodecanoyl, n-C12:0) -> 2-Acyl-sn-glycero-3-phosphoethanolamine (n-C12:0) + Dodecanoate (n-C12:0) + H+ | periplasm | - | - | -
Phospholipase A1 (phosphatidylethanolamine, n-C14:0) (periplasm) | H2O + Phosphatidylethanolamine (ditetradecanoyl, n-C14:0) -> 2-Acyl-sn-glycero-3-phosphoethanolamine (n-C14:0) + H+ + Tetradecanoate (n-C14:0) | periplasm | - | - | -
Phospholipase A1 (phosphatidylethanolamine, n-C14:1) (periplasm) | H2O + Phosphatidylethanolamine (ditetradec-7-enoyl, n-C14:1) -> 2-Acyl-sn-glycero-3-phosphoethanolamine (n-C14:1) + H+ + Tetradecenoate (n-C14:1) | periplasm | - | - | -
Phospholipase A1 (phosphatidylethanolamine, n-C16:0) (periplasm) | H2O + Phosphatidylethanolamine (dihexadecanoyl, n-C16:0) -> 2-Acyl-sn-glycero-3-phosphoethanolamine (n-C16:0) + H+ + Hexadecanoate (n-C16:0) | periplasm | 3.1.1.32 | - | -
Phospholipase A1 (phosphatidylethanolamine, n-C16:1) (periplasm) | H2O + Phosphatidylethanolamine (dihexadec-9enoyl, n-C16:1) -> 2-Acyl-sn-glycero-3-phosphoethanolamine (n-C16:1) + H+ + Hexadecenoate (n-C16:1) | periplasm | - | - | -
Phospholipase A1 (phosphatidylethanolamine, n-C18:0) (periplasm) | H2O + Phosphatidylethanolamine (dioctadecanoyl, n-C18:0) -> 2-Acyl-sn-glycero-3-phosphoethanolamine (n-C18:0) + H+ + Octadecanoate (n-C18:0) | periplasm | 3.1.1.32 | - | -
Phospholipase A1 (phosphatidylethanolamine, n-C18:1) (periplasm) | H2O + Phosphatidylethanolamine (dioctadec-11-enoyl, n-C18:1) -> 2-Acyl-sn-glycero-3-phosphoethanolamine (n-C18:1) + H+ + Octadecenoate (n-C18:1) | periplasm | - | - | -
Phospholipase A2 (phosphatidate, n-C12:0) (periplasm) | H2O + 1,2-didodecanoyl-sn-glycerol 3-phosphate -> 1-dodecanoyl-sn-glycerol 3-phosphate + Dodecanoate (n-C12:0) + H+ | periplasm | 3.1.1.4 | - | -
Lysophospholipase L1 (2-acylglycerophosphotidate, n-C12:0) (periplasm) | 1-dodecanoyl-sn-glycerol 3-phosphate + H2O -> Dodecanoate (n-C12:0) + Glycerol 3-phosphate + H+ | periplasm | 3.1.1.5 | - | -

Genes: k141_43_98, k141_30_52, k141_16_467, k141_39_218, k141_39_148, k141_13_22, k141_16_456, k141_30_62